blankName (saracardoso/Metabolic_Models): genome-scale metabolic model of Homo sapiens
File 33_scrEXT013_Proliferative CD4 Tcells.xml.gz in the GitHub repository saracardoso/Metabolic_Models.

The model has 11894 reactions, 7131 metabolites and 3052 genes. Metabolites by compartment: cytosol 2708, extracellular 1599, mitochondria 817, endoplasmic reticulum 783, peroxisome 422, lysosome 395, Golgi apparatus 286, nucleus 120, inner mitochondria 1.

Subsystems (reactions, genes):
- Transport reactions: 4034, 586
- Exchange/demand reactions: 1497, 0
- Drug metabolism: 572, 55
- Fatty acid oxidation: 455, 65
- Peptide metabolism: 242, 0
- Bile acid biosynthesis: 230, 97
- Formation and hydrolysis of cholesterol esters: 173, 4
- Leukotriene metabolism: 169, 205
- Carnitine shuttle (endoplasmic reticular): 131, 7
- Xenobiotics metabolism: 122, 98
- Sphingolipid metabolism: 120, 134
- Nucleotide metabolism: 118, 159
- Arachidonic acid metabolism: 118, 107
- Carnitine shuttle (mitochondrial): 112, 8
- Phenylalanine, tyrosine and tryptophan biosynthesis: 106, 109
- Purine metabolism: 104, 138
- Glycerophospholipid metabolism: 94, 109
- Inositol phosphate metabolism: 87, 108
- N-glycan metabolism: 84, 69
- Keratan sulfate degradation: 76, 13
- Omega-3 fatty acid metabolism: 75, 53
- Glycerolipid metabolism: 74, 66
- Pyrimidine metabolism: 73, 75
- Steroid metabolism: 73, 92
- Fatty acid activation (cytosolic): 67, 17
- Arginine and proline metabolism: 65, 53
- Glycine, serine and threonine metabolism: 63, 50
- Retinol metabolism: 63, 99
- Fatty acid biosynthesis: 62, 22
- Acyl-CoA hydrolysis: 62, 8
- Estrogen metabolism: 62, 71
- Folate metabolism: 62, 18
- Prostaglandin biosynthesis: 61, 39
- Beta oxidation of even-chain fatty acids (mitochondrial): 59, 13
- Keratan sulfate biosynthesis: 59, 22
- Cholesterol metabolism: 57, 31
- Carnitine shuttle (cytosolic): 56, 3
- Fatty acid activation (endoplasmic reticular): 55, 11
- Tyrosine metabolism: 53, 40
- Miscellaneous: 53, 68
- Valine, leucine, and isoleucine metabolism: 52, 48
- Beta oxidation of even-chain fatty acids (peroxisomal): 50, 9
- Blood group biosynthesis: 49, 16
- Tricarboxylic acid cycle and glyoxylate/dicarboxylate metabolism: 47, 53
- Chondroitin / heparan sulfate biosynthesis: 45, 44
- Vitamin E metabolism: 45, 55
- Chondroitin sulfate degradation: 44, 17
- Glycolysis / Gluconeogenesis: 40, 81
- Cysteine and methionine metabolism: 40, 39
- Glycosphingolipid biosynthesis-lacto and neolacto series: 40, 25
- Omega-6 fatty acid metabolism: 39, 38
- Starch and sucrose metabolism: 38, 31
- Beta oxidation of unsaturated fatty acids (n-9) (peroxisomal): 38, 9
- Beta oxidation of odd-chain fatty acids (mitochondrial): 38, 12
- Alanine, aspartate and glutamate metabolism: 37, 37
- Lysine metabolism: 37, 46
- Protein degradation: 35, 21
- Pyruvate metabolism: 33, 47
- Bile acid recycling: 33, 16
- Amino sugar and nucleotide sugar metabolism: 32, 31
- Fatty acid biosynthesis (unsaturated): 32, 15
- Glycosphingolipid biosynthesis-ganglio series: 32, 24
- Nicotinate and nicotinamide metabolism: 32, 48
- Fatty acid biosynthesis (even-chain): 30, 6
- Eicosanoid metabolism: 30, 32
- Heparan sulfate degradation: 30, 13
- Pentose phosphate pathway: 29, 29
- Fatty acid biosynthesis (odd-chain): 29, 1
- Linoleate metabolism: 29, 61
- Androgen metabolism: 29, 23
- Glycosylphosphatidylinositol (GPI)-anchor biosynthesis: 29, 25
- Vitamin D metabolism: 28, 10
- Cholesterol biosynthesis 1 (Bloch pathway): 27, 21
- Biopterin metabolism: 27, 12
- Pool reactions: 25, 19
- Protein assembly: 24, 13
- Beta oxidation of poly-unsaturated fatty acids (mitochondrial): 22, 11
- Galactose metabolism: 21, 29
- Propanoate metabolism: 21, 45
- Acylglycerides metabolism: 21, 39
- Beta oxidation of phytanic acid (peroxisomal): 21, 24
- Beta oxidation of unsaturated fatty acids (n-9) (mitochondrial): 21, 14
- Glycosphingolipid metabolism: 21, 78
- Isolated: 21, 474
- Aminoacyl-tRNA biosynthesis: 20, 20
- Fatty acid elongation (even-chain): 20, 15
- O-glycan metabolism: 19, 33
- Beta oxidation of di-unsaturated fatty acids (n-6) (peroxisomal): 19, 11
- Beta oxidation of di-unsaturated fatty acids (n-6) (mitochondrial): 19, 16
- Pantothenate and CoA biosynthesis: 19, 15
- Porphyrin metabolism: 18, 18
- Fructose and mannose metabolism: 17, 27
- Glutathione metabolism: 17, 33
- Beta oxidation of unsaturated fatty acids (n-7) (mitochondrial): 17, 14
- Cholesterol biosynthesis 3 (Kandustch-Russell pathway): 16, 9
- Pentose and glucuronate interconversions: 15, 13
- Histidine metabolism: 15, 45
- Tryptophan metabolism: 14, 19
- Biotin metabolism: 14, 4
- Beta-alanine metabolism: 13, 19
- Beta oxidation of branched-chain fatty acids (mitochondrial): 13, 10
- Serotonin and melatonin biosynthesis: 13, 29
- Metabolism of other amino acids: 12, 9
- Fatty acid elongation (odd-chain): 12, 15
- Fatty acid desaturation (even-chain): 12, 6
- Dietary fiber binding: 12, 0
- Glucocorticoid biosynthesis: 11, 8
- Ascorbate and aldarate metabolism: 11, 8
- Vitamin B6 metabolism: 11, 8
- Oxidative phosphorylation: 10, 100
- ROS detoxification: 10, 4
- Terpenoid backbone biosynthesis: 10, 8
- Glycosphingolipid biosynthesis-globo series: 10, 13
- Ubiquinone synthesis: 10, 3
- Artificial reactions: 9, 0
- Protein modification: 8, 205
- Sulfur metabolism: 8, 7
- C5-branched dibasic acid metabolism: 8, 3
- Carnitine shuttle (peroxisomal): 8, 7
- Beta oxidation of unsaturated fatty acids (n-7) (peroxisomal): 8, 9
- Ether lipid metabolism: 8, 40
- Phosphatidylinositol phosphate metabolism: 8, 9
- Butanoate metabolism: 7, 18
- Riboflavin metabolism: 6, 13
- Thiamine metabolism: 6, 3
- Vitamin A metabolism: 6, 7
- Phenylalanine metabolism: 6, 3
- Cholesterol biosynthesis 2: 4, 3
- Heme synthesis: 4, 2
- Vitamin B12 metabolism: 3, 2
- Heme degradation: 3, 3
- CoA synthesis: 3, 1
- Fatty acid desaturation (odd-chain): 2, 2
- Urea cycle: 2, 1
- Hippurate metabolism: 2, 0
- Lipoic acid metabolism: 1, 1
- Beta oxidation of odd-chain fatty acids (peroxisomal): 1, 0
- Vitamin C metabolism: 1, 0
- Vitamin B2 metabolism: 1, 1
- CoA catabolism: 1, 0

Biomass reaction Protein pool for biomass reaction: 0.0721 glycyl-tRNA(gly) + 0.0801 L-alanyl-tRNA(ala) + 0.0512 L-arginyl-tRNA(arg) + 0.0375 L-asparaginyl-tRNA(asn) + 0.0556 L-aspartyl-tRNA(asp) + 0.0183 L-cysteinyl-tRNA(cys) + 0.0428 L-glutaminyl-tRNA(gln) + 0.0783 L-glutamyl-tRNA(glu) + 0.0228 L-histidyl-tRNA(his) + 0.0442 L-isoleucyl-tRNA(ile) + 0.0911 L-leucyl-tRNA(leu) + 0.0719 L-lysyl-tRNA(lys) + 0.0222 L-methionyl-tRNA(met) + 0.0368 L-phenylalanyl-tRNA(phe) + 0.051 L-prolyl-tRNA(pro) + 0.0661 L-seryl-tRNA(ser) + 0.0535 L-threonyl-tRNA(thr) + 0.0098 L-tryptophanyl-tRNA(trp) + 0.0281 L-tyrosyl-tRNA(tyr) + 0.0667 L-valyl-tRNA(val) => 0.0801 tRNA(ala) + 0.0512 tRNA(arg) + 0.0375 tRNA(asn) + 0.0556 tRNA(asp) + 0.0183 tRNA(cys) + 0.0428 tRNA(gln) + 0.0783 tRNA(glu) + 0.0721 tRNA(gly) + 0.0228 tRNA(his) + 0.0442 tRNA(ile) + 0.0911 tRNA(leu) + 0.0719 tRNA(lys) + 0.0222 tRNA(met) + 0.0368 tRNA(phe) + 0.051 tRNA(pro) + 0.0661 tRNA(ser) + 0.0535 tRNA(thr) + 0.0098 tRNA(trp) + 0.0281 tRNA(tyr) + 0.0667 tRNA(val) + protein pool biomass

Biomass reaction Lipid pool for biomass reaction: 0.1155 cholesterol + 0.0115 cholesterol-ester pool + 0.0205 CL pool + 0.5029 PC-LD pool + 0.1905 PE-LD pool + 0.0692 PI pool + 0.019 PS-LD pool + 0.0613 SM pool + 0.0096 PG-CL pool => lipid pool biomass